A KEGG organism pathway
Organism: Xanthomonas citri pv. citri UI7 (Prokaryotes > Bacteria > other Gammaproteobacteria > Xanthomonas)
The steps and any description are KEGG's general ones. This genome's genes are matched to them by orthology.

Reaction sequence 1 (genes listed for only part of it):
1) 3-Phospho-D-glycerate => 3-Phosphonooxypyruvate. 3-Phospho-D-glycerate + NAD+ <=> 3-Phosphonooxypyruvate + NADH + H+ (R01513, EC 1.1.1.95). Catalysed by D-3-phosphoglycerate dehydrogenase / 2-oxoglutarate reductase: J159_01988, J159_00133.
2) 3-Phosphonooxypyruvate => O-Phospho-L-serine. O-Phospho-L-serine + 2-Oxoglutarate <=> 3-Phosphonooxypyruvate + L-Glutamate (R04173, EC 2.6.1.52). Catalysed by phosphoserine aminotransferase: J159_01797.
3) O-Phospho-L-serine => L-Serine. Reaction R00582. No gene is listed for this step.

Further reactions:
- Glycine => L-Serine. 5,10-Methylenetetrahydrofolate + Glycine + H2O <=> Tetrahydrofolate + L-Serine (R00945, EC 2.1.2.1). Catalysed by glycine hydroxymethyltransferase: J159_00863.
- 2-Phospho-D-glycerate <=> Phosphoenolpyruvate. 2-Phospho-D-glycerate <=> Phosphoenolpyruvate + H2O (R00658, EC 4.2.1.11). Catalysed by enolase 1/2/3: J159_01861.
- Phosphoenolpyruvate => Oxaloacetate. Orthophosphate + Oxaloacetate <=> H2O + Phosphoenolpyruvate + CO2 (R00345, EC 4.1.1.31). Catalysed by phosphoenolpyruvate carboxylase: J159_00930.
- Oxaloacetate => (S)-Malate. (S)-Malate + NAD+ <=> Oxaloacetate + NADH + H+ (R00342, EC 1.1.1.37). Catalysed by malate dehydrogenase: J159_01130.
- Acetate <=> Acetyl-CoA. ATP + Acetate + CoA <=> AMP + Diphosphate + Acetyl-CoA (R00235, EC 6.2.1.1). Catalysed by acetyl-CoA synthetase: J159_04308.
- (2R)-3-Sulfolactate => 3-Sulfopyruvate. (2R)-3-Sulfolactate + NAD+ <=> 3-Sulfopyruvate + NADH + H+ (R07136, EC 1.1.1.37). Catalysed by malate dehydrogenase: J159_01130.
- Glycerone phosphate <=> D-Fructose 1,6-bisphosphate. D-Fructose 1,6-bisphosphate <=> Glycerone phosphate + D-Glyceraldehyde 3-phosphate (R01068, EC 4.1.2.13). Catalysed by fructose-bisphosphate aldolase, class I: J159_03503.
- D-Fructose 1,6-bisphosphate => D-Fructose 6-phosphate. D-Fructose 1,6-bisphosphate + H2O <=> D-Fructose 6-phosphate + Orthophosphate (R00762, EC 3.1.3.11). Catalysed by fructose-1,6-bisphosphatase I: J159_00236.
- D-Fructose 6-phosphate => D-Fructose 1,6-bisphosphate. ATP + D-Fructose 6-phosphate <=> ADP + D-Fructose 1,6-bisphosphate (R00756, EC 2.7.1.11). Catalysed by ATP-dependent phosphofructokinase / diphosphate-dependent phosphofructokinase: J159_03597.
- Methanol => Formaldehyde. Methanol + 2 Ferricytochrome cL <=> Formaldehyde + 2 Ferrocytochrome cL + 2 H+ (R01146, EC 1.1.2.10). Catalysed by lanthanide-dependent methanol dehydrogenase: J159_00766.
- L-Serine => 5,10-Methylenetetrahydromethanopterin. L-Serine + 5,6,7,8-Tetrahydromethanopterin <=> 5,10-Methylenetetrahydromethanopterin + Glycine + H2O (R09099, EC 2.1.2.1). Catalysed by glycine hydroxymethyltransferase: J159_00863.
- 2-Phospho-D-glycerate <=> 3-Phospho-D-glycerate (R01518, EC 5.4.2.11). Catalysed by 2,3-bisphosphoglycerate-dependent phosphoglycerate mutase: J159_03040.
- Pyruvate => Phosphoenolpyruvate. ATP + Pyruvate + H2O <=> AMP + Phosphoenolpyruvate + Orthophosphate (R00199, EC 2.7.9.2). Catalysed by pyruvate, water dikinase: J159_02188.
- Formaldehyde <=> S-(Hydroxymethyl)glutathione. Glutathione + Formaldehyde <=> S-(Hydroxymethyl)glutathione (R06982, EC 4.4.1.22). Catalysed by S-(hydroxymethyl)glutathione synthase: J159_00855.
- S-(Hydroxymethyl)glutathione => S-Formylglutathione. S-(Hydroxymethyl)glutathione + NAD+ <=> S-Formylglutathione + NADH + H+ (R06983, EC 1.1.1.284). Catalysed by S-(hydroxymethyl)glutathione dehydrogenase / alcohol dehydrogenase: J159_00770, J159_00854.
- S-Formylglutathione => Formate. S-Formylglutathione + H2O <=> Formate + Glutathione (R00527, EC 3.1.2.12). Catalysed by S-formylglutathione hydrolase: J159_00856.

Compounds on the reference map, across all species:
CO2; Pyruvate; Acetyl-CoA; Acetate; Oxaloacetate; Glycine; Glyoxylate; Formate; L-Serine; Formaldehyde; Phosphoenolpyruvate; L-Tyrosine; D-Fructose 6-phosphate; Tetrahydrofolate; Glycerone phosphate; D-Glyceraldehyde 3-phosphate; Methanol; 5,10-Methylenetetrahydrofolate; (S)-Malate; Hydroxypyruvate; Glycerone; 3-Phospho-D-glycerate; D-Ribulose 5-phosphate; Methylamine; Acetyl phosphate; D-Xylulose 5-phosphate; CO; D-Glycerate; 2-Oxoadipate; D-Fructose 1,6-bisphosphate; Tyramine; Dimethylamine; Trimethylamine; Sulfoacetaldehyde; 2-Phospho-D-glycerate; Methanofuran; Coenzyme F420; Formylmethanofuran; O-Phospho-L-serine; S-Formylglutathione; N-Methyl-L-glutamate; Reduced coenzyme F420; Trimethylamine N-oxide; 5,6,7,8-Tetrahydromethanopterin; 5-Formyl-5,6,7,8-tetrahydromethanopterin; Methane; 3-Phosphonooxypyruvate; Coenzyme M; 2-(Methylthio)ethanesulfonate; 5,10-Methenyltetrahydromethanopterin; L-Malyl-CoA; 5,10-Methylenetetrahydromethanopterin; 5-Methyl-5,6,7,8-tetrahydromethanopterin; Coenzyme B; 5-Amino-6-(1-D-ribitylamino)uracil; Coenzyme M 7-mercaptoheptanoylthreonine-phosphate heterodisulfide; 3-Sulfopyruvate; D-arabino-Hex-3-ulose 6-phosphate; (2R)-O-Phospho-3-sulfolactate; (2R)-3-Sulfolactate; S-(Hydroxymethyl)glutathione; (R)-(Homo)2-citrate; 2-Oxopimelate; 2-Oxosuberate; 7-Oxoheptanoic acid; 7-Mercaptoheptanoic acid; 7-Mercaptoheptanoylthreonine; (-)-threo-Iso(homo)2-citrate; (R)-(Homo)3-citrate; (-)-threo-Iso(homo)3-citrate; 5-Methyl-H4SPT; Tetrahydrosarcinapterin; Coenzyme F420-3; Coenzyme F420-1; Coenzyme F420-0; 7,8-Didemethyl-8-hydroxy-5-deazariboflavin; (2S)-Lactyl-2-diphospho-5'-guanosine; (2S)-2-Phospholactate; cis-(Homo)2-aconitate; cis-(Homo)3-aconitate; gamma-Glutamyltyramine; (5-Formylfuran-3-yl)methyl phosphate; [5-(Aminomethyl)furan-3-yl]methyl phosphate; [5-(Aminomethyl)furan-3-yl]methyl diphosphate; (4-{4-[2-(gamma-L-Glutamylamino)ethyl]phenoxymethyl}furan-2-yl)methanamine; 5-Amino-5-(4-hydroxybenzyl)-6-(D-ribitylimino)-5,6-dihydrouracil; Dehydro coenzyme F420-0; Enolpyruvoyl-2-diphospho-5'-guanosine

The pathway described above: Methane metabolism - Xanthomonas citri pv. citri UI7
KEGG pathway xcu00680
Class: Metabolism > Energy metabolism

Methane is metabolized principally by methanotrophs and methanogens in the global carbon cycle. Methanotrophs consume methane as the only source of carbon, while methanogens produce methane as a metabolic byproduct. Methylotrophs, which are microorganisms that can obtain energy for growth by oxidizing one-carbon compounds, such as methanol and methane, are situated between methanotrophs and methanogens. Methanogens can obtain energy for growth by converting a limited number of substrates to methane under anaerobic conditions. Three types of methanogenic pathways are known: CO2 to methane, methanol to methane, and acetate to methane. Methanogens use 2-mercaptoethanesulfonate (CoM; coenzyme M) as the terminal methyl carrier in methanogenesis and have four enzymes for CoM biosynthesis. Coenzyme B-Coenzyme M heterodisulfide reductase (Hdr), requiring for the final reaction steps of methanogenic pathway, is divided into two types: cytoplasmic HdrABC in most methanogens and membrane-bound HdrED in Methanosarcina species. In methanotrophs and methyltrophs methane is oxidized to form formaldehyde, which is at the diverging point for further oxidation to CO2 for energy source and assimilation for biosynthesis. There are three pathways that convert formaldehyde to C2 or C3 compounds: serine pathway, ribulose monophosphate pathway, and xylulose monophosphate pathway. The first two pathways are found in prokaryotes and the third is found in yeast. As a special case of methylotrophs, various amines can be used as carbon sources in trimethylamine metabolism.

Related pathways:
- Glycolysis / Gluconeogenesis; Pentose phosphate pathway; Glycine, serine and threonine metabolism; Lysine biosynthesis; Glyoxylate and dicarboxylate metabolism; Other carbon fixation pathways; Riboflavin metabolism; Folate biosynthesis; Nitrogen metabolism; Sulfur metabolism
